glycolate and glyoxylate degradation I in an organism or community that the file does not name
Subsystem of L_lactis_310 (DriesClose/Validation-PaRMMoSaHN), a genome-scale metabolic model of an organism or community that the file does not name. It holds 6 reactions and 5 genes.

1. Glycolate oxidase (rxn08655_c0), EC 1.1.99.14
   Glycolate + Ubiquinone-8 -> Glyoxalate + Ubiquinol-8  (cytosol)

2. glyoxylate carboxy-lyase (dimerizing; tartronate-semialdehyde-forming) (rxn00010_c0), EC 4.1.1.47
   H+ + 2 Glyoxalate -> CO2 + Tartronate semialdehyde  (cytosol)
   Genes: MAHDIM_06735 or MAHDIM_06895 or MAHDIM_11745

3. (R)-Glycerate:NAD+ oxidoreductase (rxn01280_c0), EC 1.1.1.60
   H+ + Tartronate semialdehyde + NADH -> NAD + Glycerate  (cytosol)
   Genes: MAHDIM_12565

4. ATP:(R)-glycerate 2-phosphotransferase (rxn08647_c0), EC 2.7.1.31
   ATP + Glycerate -> H+ + ADP + 2-Phospho-D-glycerate  (cytosol)
   Genes: MAHDIM_05030

5. (R)-Glycerate:NADP+ oxidoreductase (rxn01281_c0), EC 1.1.1.60
   H+ + Tartronate semialdehyde + NADPH -> NADP + Glycerate  (cytosol)
   Genes: MAHDIM_12565

6. Glycolate:(FAD) 2-oxidoreductase (rxn11933_c0), EC 1.1.99.14
   H+ + FAD + Glycolate -> Glyoxalate + FADH2  (cytosol)

Genes: MAHDIM_06735, MAHDIM_06895, MAHDIM_11745, MAHDIM_12565, MAHDIM_05030